4,5-dichlorocatechol degradation in an organism or community that the file does not name
Subsystem of GCA_006742065.1 (dienerlab/2026_strain_course), a genome-scale metabolic model of an organism or community that the file does not name. It holds 3 reactions and 1 gene.

reaction | equation | compartment | EC | gene rule | PMID
3-oxoadipate:NAD+ oxidoreductase | H+ + NADH + Maleylacetate => NAD + 3-Oxoadipate | cytosol | 1.3.1.32 | AP019716_1_2358 | -
3-oxoadipate:NADP+ oxidoreductase | H+ + NADPH + Maleylacetate => NADP + 3-Oxoadipate | cytosol | 1.3.1.32 | AP019716_1_2358 | -
maleylacetate reductase | H+ + NADH + 5-Methylmaleylacetate => NAD + 2-Methyl-3-oxoadipate | cytosol | 1.3.1.32 | AP019716_1_2358 | -